Cardiolipin Biosynthesis CL(8:0/15:0/19:0/i-20:0) (SMP0231755)

Organism: Homo sapiens
Category: Metabolite Pathway / Metabolic

Description:
Cardiolipin (CL) is an important component of the inner mitochondrial membrane where it constitutes about 20% of the total lipid composition. It is essential for the optimal function of numerous enzymes that are involved in mitochondrial energy metabolism (Wikipedia). Cardiolipin biosynthesis occurs mainly in the mitochondria, but there also exists an alternative synthesis route for CDP-diacylglycerol that takes place in the endoplasmic reticulum. This second route may supplement this pathway. All membrane-localized enzymes are coloured dark green in the image. First, dihydroxyacetone phosphate (or glycerone phosphate) from glycolysis is used by the cytosolic enzyme glycerol-3-phosphate dehydrogenase [NAD(+)] to synthesize sn-glycerol 3-phosphate. Second, the mitochondrial outer membrane enzyme glycerol-3-phosphate acyltransferase esterifies an acyl-group to the sn-1 position of sn-glycerol 3-phosphate to form 1-acyl-sn-glycerol 3-phosphate (lysophosphatidic acid or LPA). Third, the enzyme 1-acyl-sn-glycerol-3-phosphate acyltransferase converts LPA into phosphatidic acid (PA or 1,2-diacyl-sn-glycerol 3-phosphate) by esterifying an acyl-group to the sn-2 position of the glycerol backbone. PA is then transferred to the inner mitochondrial membrane to continue cardiolipin synthesis. Fourth, magnesium-dependent phosphatidate cytidylyltransferase catalyzes the conversion of PA into CDP-diacylglycerol. Fifth, CDP-diacylglycerol--glycerol-3-phosphate 3-phosphatidyltransferase synthesizes phosphatidylglycerophosphate (PGP). Sixth, phosphatidylglycerophosphatase and protein-tyrosine phosphatase dephosphorylates PGP to form phosphatidylglycerol (PG). Last, cardiolipin synthase catalyzes the synthesis of cardiolipin by transferring a phosphatidyl group from a second CDP-diacylglycerol to PG. It requires a divalent metal cation cofactor.

Reactions among these elements:
1. Dihydroxyacetone phosphate + NADH => Glycerol 3-phosphate + NAD; catalyst: Glycerol-3-phosphate dehydrogenase [NAD(+)], cytoplasmic (GPD1)
2. Octanoyl-CoA + Glycerol 3-phosphate => Coenzyme A + LysoPA(8:0/0:0); catalyst: Glycerol-3-phosphate acyltransferase (GPAM)
3. LysoPA(8:0/0:0) + Pentadecanoyl-CoA => Coenzyme A + PA(8:0/15:0); catalyst: 1-Acyl-sn-glycerol-3-phosphate acyltransferase epsilon

Proteins:
Glycerol-3-phosphate dehydrogenase [NAD(+)], cytoplasmic (GPD1, P21695); 1-Acyl-sn-glycerol-3-phosphate acyltransferase epsilon (AGPAT5, Q9NUQ2); Phosphatidate cytidylyltransferase 2 (CDS2, O95674); CDP-diacylglycerol--glycerol-3-phosphate 3-phosphatidyltransferase, mitochondrial (PGS1, Q32NB8); Phosphatidylglycerophosphatase and protein-tyrosine phosphatase 1 (PTPMT1, Q8WUK0); Cardiolipin synthase (CRLS1, Q9UJA2); Glycerol-3-phosphate acyltransferase

Genes in the diagram:
GPAM

Metabolites:
Coenzyme A; Cytidine monophosphate; Cytidine triphosphate; Dihydroxyacetone phosphate; Glycerol 3-phosphate; Hydrogen Ion; LysoPA(8:0/0:0); NAD; NADH; Octanoyl-CoA; PA(8:0/15:0); Pentadecanoyl-CoA; PG(16:0/16:0); Phosphate; Pyrophosphate; Water

References:
PMID 16678169, PMID 21173190, PMID 22409430, PMID 16460752, PMID 24549054, PMID 7772607, PMID 14702039, PMID 17974005